4-hydroxymandelate degradation in Klebsiella variicola
Subsystem of Klebsiella_variicola_Metacyc (JunGeng/Microbiota-D3), a genome-scale metabolic model of Klebsiella variicola. It holds 3 reactions and 4 genes.

1. benzoylformate decarboxylase;p-hydroxybenzoylformate carboxy-lyase (HYDROXYBENZOYLFORMATE-DECARBOXYLASE-RXN), EC 4.1.1.7
   2-(4-hydroxyphenyl)-2-oxoacetate + H+ -> 4-hydroxybenzaldehyde + CO2  (system)
   Genes: WP_022064980.1 or WP_040968484.1

2. NADP+-4-hydroxybenzaldehyde dehydrogenase;NADP+-benzaldehyde dehydrogenase (HYDROXYBENZALDEHYDE-OXIDATION-NADP-RXN), EC 1.2.1.96
   4-hydroxybenzaldehyde + NADP+ + H2O -> 4-Hydroxybenzoate + NADPH + 2 H+  (system)
   Genes: WP_040968777.1

3. p-hydroxybenzoate hydroxylase;4-hydroxybenzoate hydroxylase;4-hydroxybenzoate 3-monooxygenase (4-HYDROXYBENZOATE-3-MONOOXYGENASE-RXN), EC 1.14.13.2
   4-Hydroxybenzoate + NADPH + oxygen + H+ -> protocatechuate + NADP+ + H2O  (system)
   Genes: WP_022065581.1

Genes: WP_022064980.1, WP_040968484.1, WP_040968777.1, WP_022065581.1